# Cardiolipin Biosynthesis CL(a-13:0/18:2(9Z,11Z)/a-21:0/i-18:0) (SMP0043405, PW044309)

Organism: Homo sapiens
Category: Disease

## Summary
Cardiolipin (CL) is an important component of the inner mitochondrial membrane where it constitutes about 20% of the total lipid composition. It is essential for the optimal function of numerous enzymes that are involved in mitochondrial energy metabolism. (Wikipedia) Cardiolipin biosynthesis occurs mainly in the mitochondria, but there also exists an alternative synthesis route for CDP-diacylglycerol that takes place in the endoplasmic reticulum. This second route may supplement this pathway. All membrane-localized enzymes are coloured dark green in the image. First, dihydroxyacetone phosphate (or glycerone phosphate) from glycolysis is used by the cytosolic enzyme glycerol-3-phosphate dehydrogenase [NAD(+)] to synthesize sn-glycerol 3-phosphate. Second, the mitochondrial outer membrane enzyme glycerol-3-phosphate acyltransferase esterifies an acyl-group to the sn-1 position of sn-glycerol 3-phosphate to form 1-acyl-sn-glycerol 3-phosphate (lysophosphatidic acid or LPA). Third, the enzyme 1-acyl-sn-glycerol-3-phosphate acyltransferase converts LPA into phosphatidic acid (PA or 1,2-diacyl-sn-glycerol 3-phosphate) by esterifying an acyl-group to the sn-2 position of the glycerol backbone. PA is then transferred to the inner mitochondrial membrane to continue cardiolipin synthesis. Fourth, magnesium-dependent phosphatidate cytidylyltransferase catalyzes the conversion of PA into CDP-diacylglycerol. Fifth, CDP-diacylglycerol--glycerol-3-phosphate 3-phosphatidyltransferase synthesizes phosphatidylglycerophosphate (PGP). Sixth, phosphatidylglycerophosphatase and protein-tyrosine phosphatase dephosphorylates PGP to form phosphatidylglycerol (PG). Last, cardiolipin synthase catalyzes the synthesis of cardiolipin by transferring a phosphatidyl group from a second CDP-diacylglycerol to PG. It requires a divalent metal cation cofactor. Newly synthesized cardiolipins undergo remodeling, a process carried out by the enzyme tafazzin. A mutated tafazzin gene disrupts this post-synthetic remodeling and causes Barth syndrome (BTHS), an X-linked human disease (PMID: 16973164). BTHS patients seem to lack acyl specificity and consequently, many potential cardiolipin species can exist (PMID: 16226238).

## Reactions
1. NADH + Dihydroxyacetone phosphate + Hydrogen Ion => NAD + Glycerol 3-phosphate; enzyme: Glycerol-3-phosphate dehydrogenase [NAD(+)], cytoplasmic (GPD1)
2. Anteisotridecanoyl-CoA + Glycerol 3-phosphate => Coenzyme A + LPA(a-13:0/0:0); enzyme: Glycerol-3-phosphate acyltransferase 1, mitochondrial (GPAM)
3. LPA(a-13:0/0:0) + (9Z,11Z)-Octadecadienoyl-CoA => Coenzyme A + PA(a-13:0/18:2(9Z,11Z)); enzyme: 1-acyl-sn-glycerol-3-phosphate acyltransferase epsilon (AGPAT5)
4. Cytidine triphosphate + PA(a-13:0/18:2(9Z,11Z)) => CDP-DG(a-13:0/18:2(9Z,11Z)) + Pyrophosphate; enzyme: Phosphatidate cytidylyltransferase 2 (CDS2); EC 2.7.7.41
5. CDP-DG(a-13:0/18:2(9Z,11Z)) + Glycerol 3-phosphate => Cytidine monophosphate + PGP(a-13:0/18:2(9Z,11Z)); enzyme: CDP-diacylglycerol--glycerol-3-phosphate 3-phosphatidyltransferase, mitochondrial (PGS1); EC 2.7.8.5
6. Water + PGP(a-13:0/18:2(9Z,11Z)) => PG(a-13:0/18:2(9Z,11Z)) + Phosphate; enzyme: Phosphatidylglycerophosphatase and protein-tyrosine phosphatase 1 (PTPMT1)
7. PG(a-13:0/18:2(9Z,11Z)) + CDP-DG(a-21:0/i-18:0) => Cytidine monophosphate + CL(a-13:0/18:2(9Z,11Z)/a-21:0/i-18:0); enzyme: Cardiolipin synthase (CRLS1)

## Linked pathways
Glycolysis via Dihydroxyacetone phosphate

## Proteins
Phosphatidate cytidylyltransferase 2 (CDS2, O95674); Cardiolipin synthase (CRLS1, Q9UJA2); CDP-diacylglycerol--glycerol-3-phosphate 3-phosphatidyltransferase, mitochondrial (PGS1, Q32NB8); Glycerol-3-phosphate acyltransferase 1, mitochondrial (GPAM, Q9HCL2); Glycerol-3-phosphate dehydrogenase [NAD(+)], cytoplasmic (GPD1, P21695); Phosphatidylglycerophosphatase and protein-tyrosine phosphatase 1 (PTPMT1, Q8WUK0); 1-acyl-sn-glycerol-3-phosphate acyltransferase epsilon (AGPAT5, Q9NUQ2)

## Metabolites
(9Z,11Z)-Octadecadienoyl-CoA; Anteisotridecanoyl-CoA; CDP-DG(a-13:0/18:2(9Z,11Z)); CDP-DG(a-21:0/i-18:0); CL(a-13:0/18:2(9Z,11Z)/a-21:0/i-18:0); Coenzyme A; Cytidine monophosphate; Cytidine triphosphate; Dihydroxyacetone phosphate; Glycerol 3-phosphate; Hydrogen Ion; LPA(a-13:0/0:0); NAD; NADH; PA(a-13:0/18:2(9Z,11Z)); PG(a-13:0/18:2(9Z,11Z)); PGP(a-13:0/18:2(9Z,11Z)); Phosphate; Pyrophosphate; Water

## References
PMID 16678169, PMID 21173190, PMID 22409430, PMID 18238778, PMID 16460752, PMID 24549054, PMID 7772607, PMID 14702039, PMID 17974005